Pathway: Glycerophospholipid metabolism - Actinomyces sp. zg-332
KEGG pathway actm00564
Organism: Actinomyces sp. zg-332 (Prokaryotes > Bacteria > Actinomycetota > Actinomyces)
Genes are placed on KEGG's reference pathway by orthology. The organism may not use every step.
Class: Metabolism > Lipid metabolism

Reactions
  sn-Glycero-3-phosphocholine => sn-Glycerol 3-phosphate + Choline. sn-Glycero-3-phosphocholine + H2O <=> Choline + sn-Glycerol 3-phosphate (R01030, EC 3.1.4.46). Catalysed by glycerophosphoryl diester phosphodiesterase: HCQ94_05305.
  sn-Glycerol 3-phosphate <=> Glycerone phosphate. sn-Glycerol 3-phosphate + NAD+ <=> Glycerone phosphate + NADH + H+ (R00842, EC 1.1.1.94). Catalysed by glycerol-3-phosphate dehydrogenase (NAD(P)+): HCQ94_02965.
  1-Acyl-sn-glycerol 3-phosphate => Phosphatidate. Phosphatidate + CoA <=> 1-Acyl-sn-glycerol 3-phosphate + Acyl-CoA (R02241, EC 2.3.1.51). Catalysed by 1-acyl-sn-glycerol-3-phosphate acyltransferase: HCQ94_02770.
  sn-Glycerol 3-phosphate <=> Glycerone phosphate. sn-Glycerol 3-phosphate + NADP+ <=> Glycerone phosphate + NADPH + H+ (R00844, EC 1.1.1.94). Catalysed by glycerol-3-phosphate dehydrogenase (NAD(P)+): HCQ94_02965.
  sn-Glycero-3-phosphoethanolamine => Ethanolamine + sn-Glycerol 3-phosphate. sn-Glycero-3-phosphoethanolamine + H2O <=> Ethanolamine + sn-Glycerol 3-phosphate (R01470, EC 3.1.4.46). Catalysed by glycerophosphoryl diester phosphodiesterase: HCQ94_05305.
  CDP-diacylglycerol => Phosphatidylcholine. CDP-diacylglycerol + Choline <=> CMP + Phosphatidylcholine (R05794, EC 2.7.8.24). Catalysed by phosphatidylcholine synthase: HCQ94_03590.
